546275.3 (emmamglass/ProbioticsAndWomensHealth): fatty acid beta-oxidation II (peroxisome)
Organism: Fusobacterium periodonticum ATCC 33693
3 reactions and 4 genes.
The model file names no subsystems; reactions are grouped by the subsystem or pathway that their identifiers have in BiGG, VMH, KEGG or MetaCyc, so a group may be only a fragment of its pathway.
The model names genes by KEGG entries, such as fpd:CTM68_02115. These are probably homologs, not this organism's own genes.

1. Acyl-Coa Oxidase (rxn35693_c), EC 1.3.3.6
   O2 + Hexanoyl-CoA => H2O2 + (2E)-Hexenoyl-CoA  (cytosol)
   Genes: fpd:CTM68_02115 or fnu:FN1424 or fnu:FN1535 or psyt:DSAG12_01122

2. Acyl-Coa Oxidase (rxn35692_c), EC 1.3.3.6
   Myristoyl-CoA + O2 => (2E)-Tetradecenoyl-CoA + H2O2  (cytosol)
   Genes: psyt:DSAG12_01122

3. Acyl-Coa Oxidase (rxn35691_c), EC 1.3.3.6
   O2 + Palmitoyl-CoA => (2E)-Hexadecenoyl-CoA + H2O2  (cytosol)
   Genes: psyt:DSAG12_01122